bin.57 (ParkinsonLab/Chicken_microbiome): UDP-alpha-D-glucose biosynthesis I
Organism: an organism or community that the file does not name
6 reactions and 2 genes.

reaction | equation | compartment | EC | gene rule | PMID
rxn00213_c0: UTP:alpha-D-glucose-1-phosphate uridylyltransferase | UTP + Glucose-1-phosphate ⇌ PPi + UDP-glucose | cytosol | 2.7.7.64, 2.7.7.9 | k141_100741_823_1674 | -
rxn00704_c0: alpha-D-Glucose 1-phosphate 1,6-phosphomutase | Glucose-1-phosphate ⇌ D-glucose-6-phosphate | cytosol | 5.4.2.2, 2.7.5.1 | - | -
rxn00778_c0: D-Ribose 1,5-phosphomutase | Ribose 1-phosphate ⇌ ribose-5-phosphate | cytosol | 5.4.2.7, 2.7.5.6 | k141_777300_6627_7733 | -
rxn02379_c0: alpha-D-Hexose 1-phosphate 1,6-phosphomutase | alpha-D-Hexose 1-phosphate ⇌ alpha-D-Hexose 6-phosphate | cytosol | 5.4.2.2, 2.7.5.1 | - | -
rxn12204_c0: alpha-D-glucose 1,6-phosphomutase | Glucose-1-phosphate ⇌ beta-D-Glucose 6-phosphate | cytosol | 5.4.2.2, 2.7.5.1 | - | -
rxn15115_c0: D-Ribose 1,5-phosphomutase | Ribose 1-phosphate ⇌ alpha-D-Ribose 5-phosphate | cytosol | 5.4.2.7, 2.7.5.6 | k141_777300_6627_7733 | -